One subsystem of phaeogem Thalassiosira pseudonana, a genome-scale metabolic model of Thalassiosira pseudonana: 4 reactions and 4 genes.

1. 2-octaprenyl-6-hydroxyphenyl methylase
   S-adenosyl-L-methionine + 3-(all-trans-octaprenyl)benzene-1,2-diol → H+ + 2-methoxy-6-(all-trans-octaprenyl)phenol + S-adenosyl-L-homocysteine  (cytosol)
   Genes: THAPS_35408

2. 2-Octaprenyl-6-methoxy-benzoquinol methylase
   S-adenosyl-L-methionine + 2-methoxy-6-all trans-octaprenyl-1,4-benzoquinol → H+ + S-adenosyl-L-homocysteine + 6-methoxy-3-methyl-2-all-trans-octaprenyl-1,4-benzoquinol  (cytosol)
   Genes: THAPSDRAFT_5101 and THAPSDRAFT_2325

3. Hydroxybenzoate octaprenyltransferase
   all-trans-octaprenyl diphosphate + 4-Hydroxybenzoate → 4-hydroxy-3-octaprenylbenzoate + diphosphate  (cytosol)
   Genes: THAPSDRAFT_36738

4. 3-Dimethylubiquinonol 3-methyltransferase
   S-adenosyl-L-methionine + 3-demethylubiquinol-8 → H+ + ubiquinol-8 + S-adenosyl-L-homocysteine  (cytosol)
   Genes: THAPS_35408

Genes: THAPS_35408, THAPSDRAFT_5101, THAPSDRAFT_2325, THAPSDRAFT_36738

Subsystem: ubiquinol-8 biosynthesis (prokaryotic)